Metabolic pathways - Gemmata sp. SH-PL17 (part 2 of 7)
KEGG pathway ges01100
Organism: Gemmata sp. SH-PL17 (Prokaryotes > Bacteria > Planctomycetota > Gemmata)
Genes are placed on KEGG's reference pathway by orthology. The organism may not use every step.

## PreQ1 biosynthesis, GTP => 7-Aminomethyl-7-deazaguanine (module M00988, complete in this genome)
5. 7,8-Dihydroneopterin 3'-triphosphate <=> 6-Carboxy-5,6,7,8-tetrahydropterin. 7,8-Dihydroneopterin 3'-triphosphate + H2O <=> 6-Carboxy-5,6,7,8-tetrahydropterin + Acetaldehyde + Triphosphate (R09959, EC 4.1.2.50). Catalysed by 6-pyruvoyltetrahydropterin/6-carboxytetrahydropterin synthase: VT84_09765, queD (VT84_36560).
6. 6-Carboxy-5,6,7,8-tetrahydropterin <=> 7-Carboxy-7-carbaguanine. 6-Carboxy-5,6,7,8-tetrahydropterin <=> 7-Carboxy-7-carbaguanine + Ammonia (R10002, EC 4.3.99.3). Catalysed by 7-carboxy-7-deazaguanine synthase: queE (VT84_16355).
7. 7-Carboxy-7-carbaguanine <=> 7-Cyano-7-carbaguanine. 2 ATP + Ammonia + 7-Carboxy-7-carbaguanine <=> 2 AMP + 2 Diphosphate + 7-Cyano-7-carbaguanine (R09978, EC 6.3.4.20). Catalysed by 7-cyano-7-deazaguanine synthase: queC_1 (VT84_00410), queC_3 (VT84_36555).
8. 7-Cyano-7-carbaguanine <=> 7-Aminomethyl-7-carbaguanine. 7-Aminomethyl-7-carbaguanine + 2 NADP+ <=> 7-Cyano-7-carbaguanine + 2 NADPH + 2 H+ (R07605, EC 1.7.1.13). Catalysed by 7-cyano-7-deazaguanine reductase: queF (VT84_00405).

## Shikimate pathway, phosphoenolpyruvate + erythrose-4P => chorismate (module M00022, complete in this genome)
1. Phosphoenolpyruvate + D-Erythrose 4-phosphate <=> 2-Dehydro-3-deoxy-D-arabino-heptonate 7-phosphate. Phosphoenolpyruvate + D-Erythrose 4-phosphate + H2O <=> 2-Dehydro-3-deoxy-D-arabino-heptonate 7-phosphate + Orthophosphate (R01826, EC 2.5.1.54). Catalysed by 3-deoxy-7-phosphoheptulonate synthase: aroG (VT84_23725); 3-deoxy-7-phosphoheptulonate synthase: aroF_1 (VT84_32410), aroF_2 (VT84_37930).
2. 2-Dehydro-3-deoxy-D-arabino-heptonate 7-phosphate <=> 3-Dehydroquinate. 2-Dehydro-3-deoxy-D-arabino-heptonate 7-phosphate <=> 3-Dehydroquinate + Orthophosphate (R03083, EC 4.2.3.4). Catalysed by 3-dehydroquinate synthase: aroB (VT84_28025).
3. 3-Dehydroquinate <=> 3-Dehydroshikimate. 3-Dehydroquinate <=> 3-Dehydroshikimate + H2O (R03084, EC 4.2.1.10). Catalysed by 3-dehydroquinate dehydratase / shikimate dehydrogenase: aroE (VT84_22035).
4. 3-Dehydroshikimate <=> Shikimate. Shikimate + NADP+ <=> 3-Dehydroshikimate + NADPH + H+ (R02413, EC 1.1.1.25). Catalysed by 3-dehydroquinate dehydratase / shikimate dehydrogenase: aroE.
5. Shikimate <=> Shikimate 3-phosphate. ATP + Shikimate <=> ADP + Shikimate 3-phosphate (R02412, EC 2.7.1.71). Catalysed by shikimate kinase: aroL (VT84_22040).
6. Shikimate 3-phosphate <=> 5-O-(1-Carboxyvinyl)-3-phosphoshikimate. Phosphoenolpyruvate + Shikimate 3-phosphate <=> Orthophosphate + 5-O-(1-Carboxyvinyl)-3-phosphoshikimate (R03460, EC 2.5.1.19). Catalysed by 3-phosphoshikimate 1-carboxyvinyltransferase: aroA (VT84_32235).
7. 5-O-(1-Carboxyvinyl)-3-phosphoshikimate <=> Chorismate. 5-O-(1-Carboxyvinyl)-3-phosphoshikimate <=> Chorismate + Orthophosphate (R01714, EC 4.2.3.5). Catalysed by chorismate synthase: aroC (VT84_27265).

## Methylcitrate cycle (module M00982, complete in this genome)
1. Oxaloacetate + Propanoyl-CoA <=> 2-Methylcitrate. 2-Methylcitrate + CoA <=> Propanoyl-CoA + Oxaloacetate + H2O (R00931, EC 2.3.3.5). Catalysed by 2-methylcitrate synthase: gltA, citZ.
2. 2-Methylcitrate <=> 2-Methyl-trans-aconitate. Reaction R11263. No gene is listed for this step.
3. 2-Methyl-trans-aconitate <=> (Z)-But-2-ene-1,2,3-tricarboxylate. Reaction R11264. No gene is listed for this step.
Alternative to steps 2-3: 2-Methylcitrate <=> (Z)-But-2-ene-1,2,3-tricarboxylate. 2-Methylcitrate <=> (Z)-But-2-ene-1,2,3-tricarboxylate + H2O (R04424, EC 4.2.1.79). Catalysed by 2-methylcitrate dehydratase: prpD (VT84_21500).
4. (Z)-But-2-ene-1,2,3-tricarboxylate <=> (2S,3R)-3-Hydroxybutane-1,2,3-tricarboxylate. (2S,3R)-3-Hydroxybutane-1,2,3-tricarboxylate <=> (Z)-But-2-ene-1,2,3-tricarboxylate + H2O (R04425, EC 4.2.1.99). Catalysed by aconitate hydratase A / 2-methylisocitrate dehydratase: acnA.
5. (2S,3R)-3-Hydroxybutane-1,2,3-tricarboxylate <=> Succinate. (2S,3R)-3-Hydroxybutane-1,2,3-tricarboxylate <=> Pyruvate + Succinate (R00409, EC 4.1.3.30). Catalysed by methylisocitrate lyase: prpB (VT84_27825).
6. Succinate <=> Fumarate. Reaction R02164 (frdA, sdhA, frdB_1, frdB_2, VT84_11880), as in step 8 of module M00009.
7. Fumarate <=> (S)-Malate. Reaction R01082 (fumC), as in step 9 of module M00009.
8. (S)-Malate <=> Oxaloacetate. Reaction R00342 (mdh), as in step 10 of module M00009.

## Tryptophan biosynthesis, chorismate => tryptophan (module M00023, complete in this genome)
1. Chorismate <=> Anthranilate. Chorismate + Ammonia <=> Anthranilate + Pyruvate + H2O (R00985, EC 4.1.3.27). Catalysed by anthranilate synthase component I: trpE (VT84_32340); anthranilate synthase component II: pabA (VT84_00125). Alternatively: Chorismate + L-Glutamine <=> Anthranilate + Pyruvate + L-Glutamate (R00986, EC 4.1.3.27). Catalysed by anthranilate synthase component I: trpE; anthranilate synthase component II: pabA.
2. Anthranilate <=> N-(5-Phospho-D-ribosyl)anthranilate. N-(5-Phospho-D-ribosyl)anthranilate + Diphosphate <=> Anthranilate + 5-Phospho-alpha-D-ribose 1-diphosphate (R01073, EC 2.4.2.18). Catalysed by anthranilate phosphoribosyltransferase: trpD (VT84_28610).
3. N-(5-Phospho-D-ribosyl)anthranilate <=> 1-(2-Carboxyphenylamino)-1-deoxy-D-ribulose 5-phosphate (R03509, EC 5.3.1.24). Catalysed by phosphoribosylanthranilate isomerase: trpF (VT84_10165).
4. 1-(2-Carboxyphenylamino)-1-deoxy-D-ribulose 5-phosphate <=> Indoleglycerol phosphate. 1-(2-Carboxyphenylamino)-1-deoxy-D-ribulose 5-phosphate <=> Indoleglycerol phosphate + CO2 + H2O (R03508, EC 4.1.1.48). Catalysed by indole-3-glycerol phosphate synthase: trpC (VT84_20345).
5. Indoleglycerol phosphate <=> L-Tryptophan. L-Serine + Indoleglycerol phosphate <=> L-Tryptophan + D-Glyceraldehyde 3-phosphate + H2O (R02722, EC 4.2.1.20). Catalysed by tryptophan synthase alpha chain: trpA (VT84_34755); tryptophan synthase beta chain: trpB (VT84_00565).

## Ornithine biosynthesis, glutamate => ornithine (module M00028, complete in this genome)
1. L-Glutamate <=> N-Acetyl-L-glutamate. Acetyl-CoA + L-Glutamate <=> CoA + N-Acetyl-L-glutamate (R00259, EC 2.3.1.1). Catalysed by glutamate N-acetyltransferase / amino-acid N-acetyltransferase: argJ (VT84_15165); amino-acid N-acetyltransferase: argA (VT84_02690); N-acetylglutamate synthase: ypeA (VT84_11015).
2. N-Acetyl-L-glutamate <=> N-Acetyl-L-glutamate 5-phosphate. ATP + N-Acetyl-L-glutamate <=> ADP + N-Acetyl-L-glutamate 5-phosphate (R02649, EC 2.7.2.8). Catalysed by acetylglutamate kinase: argB (VT84_22890).
3. N-Acetyl-L-glutamate 5-phosphate <=> N-Acetyl-L-glutamate 5-semialdehyde. N-Acetyl-L-glutamate 5-semialdehyde + Orthophosphate + NADP+ <=> N-Acetyl-L-glutamate 5-phosphate + NADPH + H+ (R03443, EC 1.2.1.38). Catalysed by N-acetyl-gamma-glutamyl-phosphate reductase: argC (VT84_27770).
4. N-Acetyl-L-glutamate 5-semialdehyde <=> N-Acetylornithine. N-Acetylornithine + 2-Oxoglutarate <=> N-Acetyl-L-glutamate 5-semialdehyde + L-Glutamate (R02283, EC 2.6.1.11). Catalysed by acetylornithine/N-succinyldiaminopimelate aminotransferase: argD (VT84_22885).
5. N-Acetylornithine <=> L-Ornithine. N-Acetylornithine + H2O <=> Acetate + L-Ornithine (R00669, EC 3.5.1.16). Catalysed by acetylornithine deacetylase: argE (VT84_35185). Alternatively: N-Acetylornithine + L-Glutamate <=> L-Ornithine + N-Acetyl-L-glutamate (R02282, EC 2.3.1.35). Catalysed by glutamate N-acetyltransferase / amino-acid N-acetyltransferase: argJ.

## Glycolysis, core module involving three-carbon compounds (module M00002, complete in this genome)
1. Glycerone phosphate <=> D-Glyceraldehyde 3-phosphate. D-Glyceraldehyde 3-phosphate <=> Glycerone phosphate (R01015, EC 5.3.1.1). Catalysed by triosephosphate isomerase (TIM): pgk_tpi (VT84_32420).
2. D-Glyceraldehyde 3-phosphate <=> 3-Phospho-D-glyceroyl phosphate. D-Glyceraldehyde 3-phosphate + Orthophosphate + NAD+ <=> 3-Phospho-D-glyceroyl phosphate + NADH + H+ (R01061, EC 1.2.1.12). Catalysed by glyceraldehyde 3-phosphate dehydrogenase (phosphorylating): gap1 (VT84_10735).
3. 3-Phospho-D-glyceroyl phosphate <=> 3-Phospho-D-glycerate. ATP + 3-Phospho-D-glycerate <=> ADP + 3-Phospho-D-glyceroyl phosphate (R01512, EC 2.7.2.3). Catalysed by phosphoglycerate kinase: pgk (VT84_10730).
4. 3-Phospho-D-glycerate <=> 2-Phospho-D-glycerate. 2-Phospho-D-glycerate <=> 3-Phospho-D-glycerate (R01518, EC 5.4.2.11, 5.4.2.12). Catalysed by 2,3-bisphosphoglycerate-dependent phosphoglycerate mutase: pspB_1 (VT84_21660); 2,3-bisphosphoglycerate-independent phosphoglycerate mutase: VT84_00365, VT84_29485.
5. 2-Phospho-D-glycerate <=> Phosphoenolpyruvate. 2-Phospho-D-glycerate <=> Phosphoenolpyruvate + H2O (R00658, EC 4.2.1.11). Catalysed by enolase 1/2/3: eno (VT84_21865).
6. Phosphoenolpyruvate <=> Pyruvate. ATP + Pyruvate <=> ADP + Phosphoenolpyruvate (R00200, EC 2.7.1.40). Catalysed by pyruvate kinase: pyk (VT84_04360).

## Lycopene biosynthesis, geranylgeranyl-PP => lycopene (module M00097, complete in this genome)
1. Geranylgeranyl diphosphate <=> Prephytoene diphosphate. 2 Geranylgeranyl diphosphate <=> Diphosphate + Prephytoene diphosphate (R02065, EC 2.5.1.32). Catalysed by 15-cis-phytoene synthase: crtB_1 (VT84_01710).
2. Prephytoene diphosphate <=> 15-cis-Phytoene. Prephytoene diphosphate <=> Diphosphate + 15-cis-Phytoene (R04218, EC 2.5.1.32). Catalysed by 15-cis-phytoene synthase: crtB_1.
3. 15-cis-Phytoene <=> 15,9'-dicis-Phytofluene. Reaction R09653. No gene is listed for this step.
4. 15,9'-dicis-Phytofluene <=> 9,15,9'-tricis-zeta-Carotene. Reaction R09654. No gene is listed for this step.
5. 9,15,9'-tricis-zeta-Carotene <=> 9,9'-dicis-zeta-Carotene. Reaction R09655. No gene is listed for this step.
6. 9,9'-dicis-zeta-Carotene <=> 7,9,9'-tricis-Neurosporene. Reaction R09656. No gene is listed for this step.
7. 7,9,9'-tricis-Neurosporene <=> 7,9,7',9'-tetracis-Lycopene. Reaction R09658. No gene is listed for this step.
8. 7,9,7',9'-tetracis-Lycopene <=> Lycopene. Reaction R07512. No gene is listed for this step.
9. From the product of step 2: 15-cis-Phytoene <=> all-trans-Phytofluene. 15-cis-Phytoene + Acceptor <=> all-trans-Phytofluene + Reduced acceptor (R09692, EC 1.3.99.28, 1.3.99.29, 1.3.99.31). Catalysed by phytoene desaturase: carC (VT84_20050).
10. all-trans-Phytofluene <=> all-trans-zeta-Carotene. all-trans-Phytofluene + Acceptor <=> all-trans-zeta-Carotene + Reduced acceptor (R04787, EC 1.3.99.28, 1.3.99.29, 1.3.99.31). Catalysed by phytoene desaturase: carC.
11. all-trans-zeta-Carotene <=> all-trans-Neurosporene. all-trans-zeta-Carotene + Reduced acceptor + Oxygen <=> all-trans-Neurosporene + 2 H2O + Acceptor (R04798, EC 1.3.99.26, 1.3.99.28, 1.3.99.31). Catalysed by phytoene desaturase: carC.
12. all-trans-Neurosporene <=> Lycopene. all-trans-Neurosporene + Reduced acceptor + Oxygen <=> Lycopene + Acceptor + 2 H2O (R04800, EC 1.3.99.26, 1.3.99.31). Catalysed by phytoene desaturase: carC.

## Trehalose biosynthesis, D-glucose-1P => trehalose (module M00565, complete in this genome)
1. D-Glucose 1-phosphate <=> ADP-glucose. ATP + D-Glucose 1-phosphate <=> Diphosphate + ADP-glucose (R00948, EC 2.7.7.27). Catalysed by glucose-1-phosphate adenylyltransferase: glgC_1 (VT84_03065), glgC_2 (VT84_08190).
2. ADP-glucose <=> Amylose. ADP-glucose + Amylose <=> ADP + Amylose (R02421, EC 2.4.1.21). Catalysed by starch synthase: glgA (VT84_16070).
3. Amylose <=> Starch (R02110, EC 2.4.1.18). Catalysed by 1,4-alpha-glucan branching enzyme: glgB_1 (VT84_20765), glgB_2 (VT84_27965).
4. Starch <=> Maltodextrin. Starch + n H2O <=> (n+1) Maltodextrin (R11261, EC 3.2.1.68). Catalysed by isoamylase: glgX_1 (VT84_02410), glgX_2 (VT84_25600), glgX_3 (VT84_26330).
5. Maltodextrin <=> 1-alpha-D-[(1->4)-alpha-D-Glucosyl](n-1)-alpha-D-glucopyranoside (R01824, EC 5.4.99.15). Catalysed by (1->4)-alpha-D-glucan 1-alpha-D-glucosylmutase: treY (VT84_16155).
6. 1-alpha-D-[(1->4)-alpha-D-Glucosyl](n-1)-alpha-D-glucopyranoside <=> alpha,alpha-Trehalose. 1-alpha-D-[(1->4)-alpha-D-Glucosyl](n-1)-alpha-D-glucopyranoside + H2O <=> alpha,alpha-Trehalose + Maltodextrin (R11256, EC 3.2.1.141). Catalysed by maltooligosyltrehalose trehalohydrolase: treZ (VT84_16150).

## Ornithine-ammonia cycle (module M00978, complete in this genome)
1. Ammonia <=> L-Glutamine. ATP + L-Glutamate + Ammonia <=> ADP + Orthophosphate + L-Glutamine (R00253, EC 6.3.1.2). Catalysed by glutamine synthetase: glnA_1 (VT84_01335), glnA_2 (VT84_34185).
2. L-Glutamine <=> Carbamoyl phosphate. 2 ATP + L-Glutamine + HCO3- + H2O <=> 2 ADP + Orthophosphate + L-Glutamate + Carbamoyl phosphate (R00575, EC 6.3.5.5). Catalysed by carbamoyl-phosphate synthase large subunit: carB (VT84_22200); carbamoyl-phosphate synthase small subunit: carA (VT84_36710).
3. Carbamoyl phosphate <=> L-Citrulline. Carbamoyl phosphate + L-Ornithine <=> Orthophosphate + L-Citrulline (R01398, EC 2.1.3.3). Catalysed by ornithine carbamoyltransferase: argF (VT84_22880).
4. L-Citrulline <=> N-(L-Arginino)succinate. ATP + L-Citrulline + L-Aspartate <=> AMP + Diphosphate + N-(L-Arginino)succinate (R01954, EC 6.3.4.5). Catalysed by argininosuccinate synthase: argG (VT84_25745).
5. N-(L-Arginino)succinate <=> L-Arginine. N-(L-Arginino)succinate <=> Fumarate + L-Arginine (R01086, EC 4.3.2.1). Catalysed by argininosuccinate lyase: argH1 (VT84_26005).
6. L-Arginine <=> CO2 + Ammonia. L-Arginine + 2 H2O <=> L-Ornithine + CO2 + 2 Ammonia (R13308, EC 3.5.3.27). Catalysed by arginine dihydrolase: VT84_32780.

## Guanine ribonucleotide biosynthesis, IMP => GDP,GTP (module M00050, complete in this genome)
1. IMP <=> Xanthosine 5'-phosphate. IMP + NAD+ + H2O <=> Xanthosine 5'-phosphate + NADH + H+ (R01130, EC 1.1.1.205). Catalysed by IMP dehydrogenase: guaB (VT84_04340).
2. Xanthosine 5'-phosphate <=> GMP. ATP + Xanthosine 5'-phosphate + Ammonia <=> AMP + Diphosphate + GMP (R01230, EC 6.3.5.2). Catalysed by GMP synthase (glutamine-hydrolysing): guaA (VT84_30325). Alternatively: ATP + Xanthosine 5'-phosphate + L-Glutamine + H2O <=> AMP + Diphosphate + GMP + L-Glutamate (R01231, EC 6.3.5.2). Catalysed by GMP synthase (glutamine-hydrolysing): guaA.
3. GMP <=> GDP. ATP + GMP <=> ADP + GDP (R00332, EC 2.7.4.8). Catalysed by guanylate kinase: gmk (VT84_32435).
4. GDP <=> GTP. ATP + GDP <=> ADP + GTP (R00330, EC 2.7.4.6). Catalysed by nucleoside-diphosphate kinase: ndk.

## Pyrimidine ribonucleotide biosynthesis, UMP => UDP/UTP,CDP/CTP (module M00052, complete in this genome)
1. UMP <=> UDP. ATP + UMP <=> ADP + UDP (R00158, EC 2.7.4.22). Catalysed by uridylate kinase: pyrH (VT84_18370).
2. UDP <=> UTP. ATP + UDP <=> ADP + UTP (R00156, EC 2.7.4.6). Catalysed by nucleoside-diphosphate kinase: ndk.
3. UTP <=> CTP. ATP + UTP + Ammonia <=> ADP + Orthophosphate + CTP (R00571, EC 6.3.4.2). Catalysed by CTP synthase: pyrG (VT84_08450). Alternatively: ATP + UTP + L-Glutamine + H2O <=> ADP + Orthophosphate + CTP + L-Glutamate (R00573, EC 6.3.4.2). Catalysed by CTP synthase: pyrG.
4. CTP <=> CDP. ATP + CDP <=> ADP + CTP (R00570, EC 2.7.4.6). Catalysed by nucleoside-diphosphate kinase: ndk.

## ADP-LDmanHep biosynthesis, sedoheptulose-7P => ADP-LDmanHep (module M00064, complete in this genome)
1. Sedoheptulose 7-phosphate <=> D-glycero-beta-D-manno-Heptose 7-phosphate (R05645, EC 5.3.1.28). Catalysed by D-sedoheptulose 7-phosphate isomerase: gmhA1 (VT84_07085), gmhA (VT84_19370).
2. D-glycero-beta-D-manno-Heptose 7-phosphate <=> D-glycero-beta-D-manno-Heptose 1,7-bisphosphate. ATP + D-glycero-beta-D-manno-Heptose 7-phosphate <=> ADP + D-glycero-beta-D-manno-Heptose 1,7-bisphosphate (R05646, EC 2.7.1.167). Catalysed by D-beta-D-heptose 7-phosphate kinase / D-beta-D-heptose 1-phosphate adenosyltransferase: hldE_4 (VT84_29035).
3. D-glycero-beta-D-manno-Heptose 1,7-bisphosphate <=> D-glycero-beta-D-manno-Heptose 1-phosphate. D-glycero-beta-D-manno-Heptose 1,7-bisphosphate + H2O <=> D-glycero-beta-D-manno-Heptose 1-phosphate + Orthophosphate (R05647, EC 3.1.3.82). Catalysed by D-glycero-D-manno-heptose 1,7-bisphosphate phosphatase: gmhB_1 (VT84_07080), gmhB_2 (VT84_14585), gmhB_3 (VT84_27690).
4. D-glycero-beta-D-manno-Heptose 1-phosphate <=> ADP-D-glycero-beta-D-manno-heptose. ATP + D-glycero-beta-D-manno-Heptose 1-phosphate <=> Diphosphate + ADP-D-glycero-beta-D-manno-heptose (R05644, EC 2.7.7.70). Catalysed by D-beta-D-heptose 7-phosphate kinase / D-beta-D-heptose 1-phosphate adenosyltransferase: hldE_4; D-glycero-beta-D-manno-heptose 1-phosphate adenylyltransferase: hldE_1 (VT84_12315).
5. ADP-D-glycero-beta-D-manno-heptose <=> ADP-L-glycero-beta-D-manno-heptose (R05176, EC 5.1.3.20). Catalysed by ADP-L-glycero-D-manno-heptose 6-epimerase: hldD (VT84_29095).

## NAD biosynthesis, aspartate => quinolinate => NAD (module M00115, complete in this genome)
1. L-Aspartate <=> Iminoaspartate. L-Aspartate + Oxygen <=> Iminoaspartate + Hydrogen peroxide (R00481, EC 1.4.3.16). Catalysed by L-aspartate oxidase: nadB (VT84_10960).
2. Iminoaspartate <=> Quinolinate. Quinolinate + 2 H2O + Orthophosphate <=> Iminoaspartate + Glycerone phosphate (R04292, EC 2.5.1.72). Catalysed by quinolinate synthase: nadA (VT84_38020).
3. Quinolinate <=> Nicotinate D-ribonucleotide. Nicotinate D-ribonucleotide + Diphosphate + CO2 <=> Quinolinate + 5-Phospho-alpha-D-ribose 1-diphosphate (R03348, EC 2.4.2.19). Catalysed by nicotinate-nucleotide pyrophosphorylase (carboxylating): nadC (VT84_20495).
4. Nicotinate D-ribonucleotide <=> Deamino-NAD+. ATP + Nicotinate D-ribonucleotide <=> Diphosphate + Deamino-NAD+ (R03005, EC 2.7.7.18). Catalysed by nicotinate-nucleotide adenylyltransferase: nadD (VT84_22640).
5. Deamino-NAD+ <=> NAD+. ATP + Deamino-NAD+ + L-Glutamine + H2O <=> AMP + Diphosphate + NAD+ + L-Glutamate (R00257, EC 6.3.5.1). Catalysed by NAD+ synthase (glutamine-hydrolysing): nadE (VT84_31615).

## Pantothenate biosynthesis, valine/L-aspartate => pantothenate (module M00119, complete in this genome)
1. L-Valine <=> 3-Methyl-2-oxobutanoic acid. Reaction R01214 (dat, ilvE), as in step 5 of module M00019.
2. 3-Methyl-2-oxobutanoic acid <=> 2-Dehydropantoate. 5,10-Methylenetetrahydrofolate + 3-Methyl-2-oxobutanoic acid + H2O <=> Tetrahydrofolate + 2-Dehydropantoate (R01226, EC 2.1.2.11). Catalysed by 3-methyl-2-oxobutanoate hydroxymethyltransferase: panB (VT84_00760).
3. 2-Dehydropantoate <=> (R)-Pantoate. (R)-Pantoate + NADP+ <=> 2-Dehydropantoate + NADPH + H+ (R02472, EC 1.1.1.169). Catalysed by 2-dehydropantoate 2-reductase: panE (VT84_27095).
4. New starting compound: L-Aspartate <=> beta-Alanine. L-Aspartate <=> beta-Alanine + CO2 (R00489, EC 4.1.1.11). Catalysed by aspartate 1-decarboxylase: panD (VT84_03800).
5. (R)-Pantoate + beta-Alanine <=> Pantothenate. ATP + (R)-Pantoate + beta-Alanine <=> AMP + Diphosphate + Pantothenate (R02473, EC 6.3.2.1). Catalysed by pantoate--beta-alanine ligase: panC (VT84_05270).

## Molybdenum cofactor biosynthesis, GTP => molybdenum cofactor (module M00880, complete in this genome)
1. GTP <=> (8S)-3',8-Cyclo-7,8-dihydroguanosine 5'-triphosphate. GTP + S-Adenosyl-L-methionine + Reduced acceptor <=> (8S)-3',8-Cyclo-7,8-dihydroguanosine 5'-triphosphate + 5'-Deoxyadenosine + L-Methionine + Acceptor (R09394, EC 4.1.99.22). Catalysed by GTP 3',8-cyclase: moaA_2 (VT84_38150).
2. (8S)-3',8-Cyclo-7,8-dihydroguanosine 5'-triphosphate <=> Precursor Z. (8S)-3',8-Cyclo-7,8-dihydroguanosine 5'-triphosphate + H2O <=> Precursor Z + Diphosphate (R11372, EC 4.6.1.17). Catalysed by cyclic pyranopterin monophosphate synthase: moaC (VT84_29400).
3. Precursor Z <=> Molybdopterin. Precursor Z + 2 Thiocarboxy-[sulfur-carrier protein] <=> Molybdopterin + 2 Sulfur-carrier protein (R09395, EC 2.8.1.12). Catalysed by molybdopterin synthase catalytic subunit: moaE (VT84_38160).
4. Molybdopterin <=> Adenylated molybdopterin. ATP + Molybdopterin <=> Diphosphate + Adenylated molybdopterin (R09726, EC 2.7.7.75). Catalysed by molybdopterin adenylyltransferase: mog (VT84_07170).
5. Adenylated molybdopterin <=> Molybdoenzyme molybdenum cofactor. Adenylated molybdopterin + Molybdate <=> Molybdoenzyme molybdenum cofactor + AMP + H2O (R09735, EC 2.10.1.1). Catalysed by molybdopterin molybdotransferase: moeA_1 (VT84_35270), moeA_2 (VT84_37280).

## Methionine degradation (module M00035, complete in this genome)
1. L-Methionine <=> S-Adenosyl-L-methionine. Orthophosphate + Diphosphate + S-Adenosyl-L-methionine <=> ATP + L-Methionine + H2O (R00177, EC 2.5.1.6). Catalysed by S-adenosylmethionine synthetase: metK (VT84_17510).
2. S-Adenosyl-L-methionine <=> S-Adenosyl-L-homocysteine. S-Adenosyl-L-methionine + DNA cytosine <=> S-Adenosyl-L-homocysteine + 5-Methylcytosine in DNA (R04858, EC 2.1.1.37). Catalysed by DNA (cytosine-5)-methyltransferase 1: bspRIM (VT84_07480), haeIIIM (VT84_07485), VT84_09205.
3. S-Adenosyl-L-homocysteine <=> L-Homocysteine. S-Adenosyl-L-homocysteine + H2O <=> Adenosine + L-Homocysteine (R00192, EC 3.13.2.1). Catalysed by adenosylhomocysteinase: ahcY (VT84_24610).
4. L-Serine + L-Homocysteine <=> L-Cystathionine. L-Serine + L-Homocysteine <=> L-Cystathionine + H2O (R01290, EC 4.2.1.22). Catalysed by cystathionine beta-synthase: cysK_2 (VT84_23005), cbs (VT84_30235).

## Adenine ribonucleotide biosynthesis, IMP => ADP,ATP (module M00049, complete in this genome)
1. IMP <=> N6-(1,2-Dicarboxyethyl)-AMP. GTP + IMP + L-Aspartate <=> GDP + Orthophosphate + N6-(1,2-Dicarboxyethyl)-AMP (R01135, EC 6.3.4.4). Catalysed by adenylosuccinate synthase: purA (VT84_25020).
2. N6-(1,2-Dicarboxyethyl)-AMP <=> AMP. N6-(1,2-Dicarboxyethyl)-AMP <=> Fumarate + AMP (R01083, EC 4.3.2.2). Catalysed by adenylosuccinate lyase: purB.
3. AMP <=> ADP. ATP + AMP <=> 2 ADP (R00127, EC 2.7.4.3). Catalysed by adenylate kinase: adk_1 (VT84_22740), adk_2 (VT84_31410).
4. ADP <=> ATP. ATP + NDP <=> ADP + Nucleoside triphosphate (R00331, EC 2.7.4.6). Catalysed by nucleoside-diphosphate kinase: ndk.

## CMP-KDO biosynthesis, ribulose-5P => CMP-KDO (module M00063, complete in this genome)
1. D-Ribulose 5-phosphate <=> D-Arabinose 5-phosphate. D-Arabinose 5-phosphate <=> D-Ribulose 5-phosphate (R01530, EC 5.3.1.13). Catalysed by arabinose-5-phosphate isomerase: kdsD_2 (VT84_28105).
2. D-Arabinose 5-phosphate <=> 3-Deoxy-D-manno-octulosonate 8-phosphate. 3-Deoxy-D-manno-octulosonate 8-phosphate + Orthophosphate <=> Phosphoenolpyruvate + D-Arabinose 5-phosphate + H2O (R03254, EC 2.5.1.55). Catalysed by 2-dehydro-3-deoxyphosphooctonate aldolase (KDO 8-P synthase): kdsA (VT84_16275).
3. 3-Deoxy-D-manno-octulosonate 8-phosphate <=> 3-Deoxy-D-manno-octulosonate. 3-Deoxy-D-manno-octulosonate 8-phosphate + H2O <=> 3-Deoxy-D-manno-octulosonate + Orthophosphate (R03350, EC 3.1.3.45). Catalysed by 3-deoxy-D-manno-octulosonate 8-phosphate phosphatase (KDO 8-P phosphatase): kdsC (VT84_28100).
4. 3-Deoxy-D-manno-octulosonate <=> CMP-3-deoxy-D-manno-octulosonate. CTP + 3-Deoxy-D-manno-octulosonate <=> Diphosphate + CMP-3-deoxy-D-manno-octulosonate (R03351, EC 2.7.7.38). Catalysed by 3-deoxy-manno-octulosonate cytidylyltransferase (CMP-KDO synthetase): kpsU (VT84_08445).

## Histidine degradation, histidine => N-formiminoglutamate => glutamate (module M00045, complete in this genome)
1. L-Histidine <=> Urocanate. L-Histidine <=> Urocanate + Ammonia (R01168, EC 4.3.1.3). Catalysed by histidine ammonia-lyase: hutH (VT84_03610).
2. Urocanate <=> 4-Imidazolone-5-propanoate. 4-Imidazolone-5-propanoate <=> Urocanate + H2O (R02914, EC 4.2.1.49). Catalysed by urocanate hydratase: hutU (VT84_09040).
3. 4-Imidazolone-5-propanoate <=> N-Formimino-L-glutamate. 4-Imidazolone-5-propanoate + H2O <=> N-Formimino-L-glutamate (R02288, EC 3.5.2.7). Catalysed by imidazolonepropionase: hutI (VT84_09030).
4. N-Formimino-L-glutamate <=> N-Formyl-L-glutamate. Reaction R02286. No gene is listed for this step.
5. N-Formyl-L-glutamate <=> L-Glutamate. Reaction R00525. No gene is listed for this step.
Alternative to steps 4-5: N-Formimino-L-glutamate <=> L-Glutamate. N-Formimino-L-glutamate + H2O <=> L-Glutamate + Formamide (R02285, EC 3.5.3.8). Catalysed by formiminoglutamase: hutG (VT84_09035).

## Coenzyme A biosynthesis, pantothenate => CoA (module M00120, complete in this genome)
1. Pantothenate <=> D-4'-Phosphopantothenate. ATP + Pantothenate <=> ADP + D-4'-Phosphopantothenate (R03018, EC 2.7.1.33). Catalysed by type III pantothenate kinase: coaX (VT84_25925).
2. D-4'-Phosphopantothenate <=> (R)-4'-Phosphopantothenoyl-L-cysteine. CTP + D-4'-Phosphopantothenate + L-Cysteine <=> CMP + Diphosphate + (R)-4'-Phosphopantothenoyl-L-cysteine (R04231, EC 6.3.2.5). Catalysed by phosphopantothenate---cysteine ligase (CTP): VT84_23645, VT84_29100, coaBC_2 (VT84_29190).
3. (R)-4'-Phosphopantothenoyl-L-cysteine <=> Pantetheine 4'-phosphate. (R)-4'-Phosphopantothenoyl-L-cysteine <=> Pantetheine 4'-phosphate + CO2 (R03269, EC 4.1.1.36). Catalysed by phosphopantothenoylcysteine decarboxylase: coaBC_1 (VT84_29105).
4. Pantetheine 4'-phosphate <=> Dephospho-CoA. ATP + Pantetheine 4'-phosphate <=> Diphosphate + Dephospho-CoA (R03035, EC 2.7.7.3). Catalysed by pantetheine-phosphate adenylyltransferase: coaD (VT84_26280).
5. Dephospho-CoA <=> CoA. ATP + Dephospho-CoA <=> ADP + CoA (R00130, EC 2.7.1.24). Catalysed by dephospho-CoA kinase: coaE (VT84_18435).

## Assimilatory sulfate reduction, sulfate => H2S (module M00176, complete in this genome)
1. Sulfate <=> Adenylyl sulfate. ATP + Sulfate <=> Diphosphate + Adenylyl sulfate (R00529, EC 2.7.7.4). Catalysed by bifunctional enzyme CysN/CysC: cysNC (VT84_16010); sulfate adenylyltransferase subunit 2: cysD (VT84_16015).
2. Adenylyl sulfate <=> 3'-Phosphoadenylyl sulfate. ATP + Adenylyl sulfate <=> ADP + 3'-Phosphoadenylyl sulfate (R00509, EC 2.7.1.25). Catalysed by adenylylsulfate kinase: cysC (VT84_28875); bifunctional enzyme CysN/CysC: cysNC.
3. 3'-Phosphoadenylyl sulfate <=> Sulfite. Thioredoxin + 3'-Phosphoadenylyl sulfate <=> Thioredoxin disulfide + Sulfite + Adenosine 3',5'-bisphosphate (R02021, EC 1.8.4.8). Catalysed by phosphoadenosine phosphosulfate reductase: VT84_09455, cysH (VT84_33335).
4. Sulfite <=> Hydrogen sulfide. Hydrogen sulfide + 6 Oxidized ferredoxin + 3 H2O <=> Sulfite + 6 Reduced ferredoxin + 6 H+ (R00859, EC 1.8.7.1). Catalysed by sulfite reductase (ferredoxin): sir (VT84_32980).

## UDP-Glc biosynthesis, Glc => UDP-Glc (module M00549, complete in this genome)
1. alpha-D-Glucose <=> alpha-D-Glucose 6-phosphate. ATP + alpha-D-Glucose <=> ADP + alpha-D-Glucose 6-phosphate (R01786, EC 2.7.1.2). Catalysed by glucokinase: glcK_1 (VT84_04035), gmuE (VT84_10155), glcK_2 (VT84_10170). Alternatively: Polyphosphate + alpha-D-Glucose <=> Polyphosphate + alpha-D-Glucose 6-phosphate (R02189, EC 2.7.1.63). Catalysed by polyphosphate glucokinase: VT84_00490.
2. alpha-D-Glucose 6-phosphate <=> D-Glucose 1-phosphate. D-Glucose 1-phosphate <=> alpha-D-Glucose 6-phosphate (R00959, EC 5.4.2.2). Catalysed by phosphoglucomutase: pgm_1 (VT84_17375), pgcA (VT84_18990), pgm_2 (VT84_25525).
3. D-Glucose 1-phosphate <=> UDP-glucose. UTP + D-Glucose 1-phosphate <=> Diphosphate + UDP-glucose (R00289, EC 2.7.7.9). Catalysed by UTP--glucose-1-phosphate uridylyltransferase: gtaB (VT84_23025).

## Glycine cleavage system (module M00621, complete in this genome)
1. Glycine + Lipoylprotein <=> [Protein]-S8-aminomethyldihydrolipoyllysine + CO2 (R03425, EC 1.4.4.2). Catalysed by glycine cleavage system P protein (glycine dehydrogenase) subunit 1: gcvPA (VT84_25720); glycine cleavage system P protein (glycine dehydrogenase) subunit 2: gcvPB (VT84_25705).
2. [Protein]-S8-aminomethyldihydrolipoyllysine + Tetrahydrofolate <=> Dihydrolipoylprotein + 5,10-Methylenetetrahydrofolate + Ammonia (R04125, EC 2.1.2.10). Catalysed by glycine cleavage system T protein (aminomethyltransferase): gcvT_2 (VT84_25730).
3. Dihydrolipoylprotein <=> Lipoylprotein. Dihydrolipoylprotein + NAD+ <=> Lipoylprotein + NADH + H+ (R03815, EC 1.8.1.4). Catalysed by dihydrolipoyl dehydrogenase: lpdG, lpdA.
4. From the substrate of step 2: Glycine + Tetrahydrofolate <=> Ammonia + 5,10-Methylenetetrahydrofolate. Glycine + Tetrahydrofolate + NAD+ <=> 5,10-Methylenetetrahydrofolate + Ammonia + CO2 + NADH + H+ (R01221, EC 1.4.1.27). Catalysed by glycine cleavage system P protein (glycine dehydrogenase) subunit 1: gcvPA; glycine cleavage system P protein (glycine dehydrogenase) subunit 2: gcvPB; dihydrolipoyl dehydrogenase: lpdG, lpdA; glycine cleavage system T protein (aminomethyltransferase): gcvT_2; glycine cleavage system H protein: gcvH_1 (VT84_20560), gcvH_2 (VT84_25725).

## Fatty acid biosynthesis, initiation (module M00082, complete in this genome)
1. Acetyl-CoA <=> Malonyl-CoA. ATP + Acetyl-CoA + HCO3- <=> ADP + Orthophosphate + Malonyl-CoA (R00742, EC 6.4.1.2). Catalysed by acetyl-CoA carboxylase, biotin carboxylase subunit: accC (VT84_38865); acetyl-CoA carboxylase carboxyl transferase subunit alpha: accA (VT84_19120); acetyl-CoA carboxylase carboxyl transferase subunit beta: accD (VT84_10725); acetyl-CoA carboxylase biotin carboxyl carrier protein: accB (VT84_38860).
2. Malonyl-CoA <=> Malonyl-[acyl-carrier protein]. Malonyl-CoA + Acyl-carrier protein <=> CoA + Malonyl-[acyl-carrier protein] (R01626, EC 2.3.1.39). Catalysed by [acyl-carrier-protein] S-malonyltransferase: fabD_2 (VT84_33420).
3. From the substrate of step 1: Acetyl-CoA <=> Acetyl-[acyl-carrier protein]. Reaction R01624. No gene is listed for this step.
4. Acetyl-[acyl-carrier protein] + Malonyl-[acyl-carrier protein] <=> Acetoacetyl-[acp]. Reaction R04355 (fabF_1, fabF_2, fabF_3, fabF_4, fabF_5, fabF_6), as in step 1 of module M00083.
Alternative to steps 3-4: Acetyl-CoA + Malonyl-[acyl-carrier protein] <=> Acetoacetyl-[acp]. Acetyl-CoA + Malonyl-[acyl-carrier protein] <=> Acetoacetyl-[acp] + CoA + CO2 (R10707, EC 2.3.1.180). Catalysed by 3-oxoacyl-[acyl-carrier-protein] synthase III: fabH_1 (VT84_01460), fabH_2 (VT84_04145), fabH_3 (VT84_20685).

## dTDP-L-Rha biosynthesis, Glc-1P => dTDP-L-Rha (module M00793, complete in this genome)
1. D-Glucose 1-phosphate <=> dTDP-glucose. dTTP + D-Glucose 1-phosphate <=> Diphosphate + dTDP-glucose (R02328, EC 2.7.7.24). Catalysed by glucose-1-phosphate thymidylyltransferase: rmlA (VT84_02705).
2. dTDP-glucose <=> dTDP-4-oxo-6-deoxy-D-glucose. dTDP-glucose <=> dTDP-4-oxo-6-deoxy-D-glucose + H2O (R06513, EC 4.2.1.46). Catalysed by dTDP-glucose 4,6-dehydratase: VT84_00035, strE (VT84_02710), rmlB (VT84_14595).
3. dTDP-4-oxo-6-deoxy-D-glucose <=> dTDP-4-dehydro-beta-L-rhamnose (R06514, EC 5.1.3.13). Catalysed by dTDP-4-dehydrorhamnose 3,5-epimerase: rfbC (VT84_07865), VT84_19540.
4. dTDP-4-dehydro-beta-L-rhamnose <=> dTDP-L-rhamnose. dTDP-L-rhamnose + NADP+ <=> dTDP-4-dehydro-beta-L-rhamnose + NADPH + H+ (R02777, EC 1.1.1.133). Catalysed by dTDP-4-dehydrorhamnose reductase: rmlD (VT84_21680).

## Lipoic acid biosynthesis, plants and bacteria, octanoyl-ACP => dihydrolipoyl-E2/H (module M00881, complete in this genome)
1. Octanoyl-[acp] <=> [Lipoyl-carrier protein E2]-N6-octanoyl-L-lysine. Octanoyl-[acp] + Lipoyl-carrier protein E2 <=> [Lipoyl-carrier protein E2]-N6-octanoyl-L-lysine + Acyl-carrier protein (R12427, EC 2.3.1.181). Catalysed by lipoyl(octanoyl) transferase: lipB (VT84_22610).
